De Novo Triacylglycerol Biosynthesis TG(18:3(6Z,9Z,12Z)/22:4(7Z,10Z,13Z,16Z)/18:3(6Z,9Z,12Z)) (SMP0024633, PW025508)

Organism: Homo sapiens
Category: Metabolite Pathway / Metabolic

Summary
A triglyceride (TG, triacylglycerol, TAG, or triacylglyceride) is an ester derived from glycerol and three fatty acids. Triglycerides are the main constituents of body fat in humans and other animals, as well as vegetable fat. They are also present in the blood to enable the bidirectional transference of adipose fat and blood glucose from the liver, and are a major component of human skin oils. (Wikipedia) De novo biosynthesis of triglycerides is also known as the phosphatidic acid pathway, and it is mainly associated with the liver and adipose tissue. All membrane-localized enzymes are coloured dark green in the image. First, dihydroxyacetone phosphate (or glycerone phosphate) from glycolysis is used by the cytosolic enzyme glycerol-3-phosphate dehydrogenase [NAD(+)] to synthesize sn-glycerol 3-phosphate. Second, the mitochondrial outer membrane enzyme glycerol-3-phosphate acyltransferase esterifies an acyl-group to the sn-1 position of sn-glycerol 3-phosphate to form 1-acyl-sn-glycerol 3-phosphate (lysophosphatidic acid or LPA). The next three steps are localized to the endoplasmic reticulum membrane. The enzyme 1-acyl-sn-glycerol-3-phosphate acyltransferase converts LPA into phosphatidic acid (1,2-diacyl-sn-glycerol 3-phosphate) by esterifying an acyl-group to the sn-2 position of the glycerol backbone. Next, magnesium-dependent phosphatidate phosphatase catalyzes the conversion of phosphatidic acid into diacylglycerol. Last, the enzyme diacylglycerol O-acyltransferase synthesizes triacylglycerol from diacylglycerol and a fatty acyl-CoA.

Proteins
Glycerol-3-phosphate acyltransferase 1, mitochondrial (GPAM, Q9HCL2); Glycerol-3-phosphate dehydrogenase [NAD(+)], cytoplasmic (GPD1, P21695); 1-acyl-sn-glycerol-3-phosphate acyltransferase alpha (AGPAT1, Q99943); Diacylglycerol O-acyltransferase 1 (DGAT1, O75907); Phosphatidate phosphatase LPIN1 (LPIN1, Q14693)

Metabolites
Adrenoyl-CoA; Coenzyme A; DG(18:3(6Z,9Z,12Z)/22:4(7Z,10Z,13Z,16Z)/0:0); Dihydroxyacetone phosphate; Glycerol 3-phosphate; Hydrogen Ion; LPA(18:3(6Z,9Z,12Z)/0:0); NAD; NADH; PA(18:3(6Z,9Z,12Z)/22:4(7Z,10Z,13Z,16Z)); Phosphate; TG(18:3(6Z,9Z,12Z)/22:4(7Z,10Z,13Z,16Z)/18:3(6Z,9Z,12Z)); Water; gamma-Linolenoyl-CoA

Reactions and transport
1. NADH + Dihydroxyacetone phosphate + Hydrogen Ion => NAD + Glycerol 3-phosphate; catalysed by Glycerol-3-phosphate dehydrogenase [NAD(+)], cytoplasmic (GPD1)
2. gamma-Linolenoyl-CoA + Glycerol 3-phosphate => Coenzyme A + LPA(18:3(6Z,9Z,12Z)/0:0); catalysed by Glycerol-3-phosphate acyltransferase 1, mitochondrial (GPAM)
3. LPA(18:3(6Z,9Z,12Z)/0:0) + Adrenoyl-CoA => Coenzyme A + PA(18:3(6Z,9Z,12Z)/22:4(7Z,10Z,13Z,16Z)); catalysed by 1-acyl-sn-glycerol-3-phosphate acyltransferase alpha (AGPAT1)
4. Water + PA(18:3(6Z,9Z,12Z)/22:4(7Z,10Z,13Z,16Z)) => DG(18:3(6Z,9Z,12Z)/22:4(7Z,10Z,13Z,16Z)/0:0) + Phosphate; catalysed by Phosphatidate phosphatase LPIN1 (LPIN1)
5. DG(18:3(6Z,9Z,12Z)/22:4(7Z,10Z,13Z,16Z)/0:0) + gamma-Linolenoyl-CoA => Coenzyme A + TG(18:3(6Z,9Z,12Z)/22:4(7Z,10Z,13Z,16Z)/18:3(6Z,9Z,12Z)); catalysed by Diacylglycerol O-acyltransferase 1 (DGAT1)

Linked pathways
Glycolysis via Dihydroxyacetone phosphate

References
PMID 18238778, PMID 21873652, PMID 16214399, PMID 8944226, PMID 24549054, PMID 7772607, PMID 14702039, PMID 17974005